M_xanthus_V5_efflux_P_E_coli_1-3 (BondonMickael/M_xanthus-E_coli-Predation): Glycerolipid metabolism
Organism: an organism or community that the file does not name
4 reactions and 18 genes.
The model file names no subsystems; reactions are grouped by the subsystem or pathway that their identifiers have in BiGG, VMH, KEGG or MetaCyc, so a group may be only a fragment of its pathway.

1. ATP:glycerol 3-phosphotransferase, EC 2.7.1.30
   ATP + Glycerol => ADP + Glycerol-3-phosphate + H+  (cytosol)
   Genes: MXAN_6771

2. Glycerol:NAD+ oxidoreductase, EC 1.1.1.-, 1.1.1.72, 1.1.1.1, 1.1.1.21
   Glycerol + NAD <=> D-Glyceraldehyde + H+ + NADH  (cytosol)
   Genes: MXAN_0456 and MXAN_7323 and MXAN_5629 and MXAN_2314 and MXAN_6791 and MXAN_2282 and MXAN_4266 and MXAN_2881

3. D-Glyceraldehyde:NAD+ oxidoreductase, EC 1.2.1.3
   D-Glyceraldehyde + H2O + NAD => Glycerate + 2 H+ + NADH  (cytosol)
   Genes: (MXAN_0625 and MXAN_6986 and MXAN_2841 and MXAN_7391 and MXAN_5040 and MXAN_0626 and MXAN_2844) or (MXAN_2841 and MXAN_2844 and MXAN_2326)

4. ATP:glycerone phosphotransferase, EC 2.7.1.29
   ATP + Glycerone => ADP + Glycerone-phosphate + H+  (cytosol)
   Genes: MXAN_0618 or MXAN_0618